Butanoate metabolism - Pseudomonas aeruginosa PA1
KEGG pathway paep00650
Organism: Pseudomonas aeruginosa PA1 (Prokaryotes > Bacteria > other Gammaproteobacteria > Pseudomonas)
Derived from the reference map by orthology, which does not show that the pathway is active here.
Class: Metabolism > Carbohydrate metabolism

[Ketone body biosynthesis, acetyl-CoA => acetoacetate/3-hydroxybutyrate/acetone (module M00088, partly present)]
(1) Acetyl-CoA <=> Acetoacetyl-CoA. 2 Acetyl-CoA <=> CoA + Acetoacetyl-CoA (R00238, EC 2.3.1.9). Catalysed by acetyl-CoA C-acetyltransferase: PA1S_05205, PA1S_12870, PA1S_15690, PA1S_17325, PA1S_26000.
(2) Acetoacetyl-CoA + Acetyl-CoA => (S)-3-Hydroxy-3-methylglutaryl-CoA. Reaction R01978. No gene is listed for this step.
(3) (S)-3-Hydroxy-3-methylglutaryl-CoA => Acetoacetate + Acetyl-CoA. (S)-3-Hydroxy-3-methylglutaryl-CoA <=> Acetyl-CoA + Acetoacetate (R01360, EC 4.1.3.4). Catalysed by hydroxymethylglutaryl-CoA lyase: PA1S_15640.
(4) Acetoacetate <=> (R)-3-Hydroxybutanoate. (R)-3-Hydroxybutanoate + NAD+ <=> Acetoacetate + NADH + H+ (R01361, EC 1.1.1.30). Catalysed by 3-hydroxybutyrate dehydrogenase: PA1S_15680.
(5) From the product of step 3: Acetoacetate => Acetone. Reaction R01366. No gene is listed for this step.

[Further reactions]
- 4-Aminobutanoate <=> Succinate semialdehyde. 4-Aminobutanoate + 2-Oxoglutarate <=> Succinate semialdehyde + L-Glutamate (R01648, EC 2.6.1.19). Catalysed by 5-aminovalerate/4-aminobutyrate aminotransferase: PA1S_01335.
- Succinate semialdehyde => Succinate. Succinate semialdehyde + NAD+ + H2O <=> Succinate + NADH + H+ (R00713, EC 1.2.1.16). Catalysed by succinate-semialdehyde dehydrogenase / glutarate-semialdehyde dehydrogenase: gabD (PA1S_01330).
- Succinate semialdehyde => Succinate. Succinate semialdehyde + NADP+ + H2O <=> Succinate + NADPH + H+ (R00714, EC 1.2.1.16, 1.2.1.79). Catalysed by succinate-semialdehyde dehydrogenase / glutarate-semialdehyde dehydrogenase: gabD.
- Acetoacetate <=> Acetoacetyl-CoA. Succinyl-CoA + Acetoacetate <=> Succinate + Acetoacetyl-CoA (R00410, EC 2.8.3.5). Catalysed by 3-oxoacid CoA-transferase subunit A: PA1S_15700; 3-oxoacid CoA-transferase subunit B: PA1S_15695.
- Acetoacetate => Acetoacetyl-CoA. ATP + Acetoacetate + CoA <=> AMP + Diphosphate + Acetoacetyl-CoA (R01357, EC 6.2.1.16). Catalysed by acetoacetyl-CoA synthetase: PA1S_15710.
- Succinate <=> Fumarate. Quinone + Succinate <=> Hydroquinone + Fumarate (R02164, EC 1.3.5.1). Catalysed by succinate dehydrogenase flavoprotein subunit: sdhA (PA1S_18100); succinate dehydrogenase iron-sulfur subunit: sdhB (PA1S_18095); succinate dehydrogenase cytochrome b subunit: PA1S_18110; succinate dehydrogenase membrane anchor subunit: PA1S_18105.
- Pyruvate => (S)-2-Acetolactate. (S)-2-Acetolactate + CO2 <=> 2 Pyruvate (R00226, EC 2.2.1.6). Catalysed by acetolactate synthase I/II/III large subunit: PA1S_03920, PA1S_15515, PA1S_18875, PA1S_25475; acetolactate synthase I/III small subunit: ilvH (PA1S_25470).
- (R)-Acetoin <=> (R,R)-Butane-2,3-diol. (R,R)-Butane-2,3-diol + NAD+ <=> (R)-Acetoin + NADH + H+ (R02946, EC 1.1.1.4). Catalysed by (R,R)-butanediol dehydrogenase / meso-butanediol dehydrogenase / diacetyl reductase: PA1S_04055, PA1S_04345; meso-butanediol dehydrogenase / (S,S)-butanediol dehydrogenase / diacetyl reductase: PA1S_04080; alcohol / (R,R)-butanediol / aldehyde dehydrogenase: PA1S_15115.
- Diacetyl => (R)-Acetoin. (R)-Acetoin + NAD+ <=> Diacetyl + NADH + H+ (R02855, EC 1.1.1.303). Catalysed by (R,R)-butanediol dehydrogenase / meso-butanediol dehydrogenase / diacetyl reductase: PA1S_04055, PA1S_04345; meso-butanediol dehydrogenase / (S,S)-butanediol dehydrogenase / diacetyl reductase: PA1S_04080.
- Diacetyl => (S)-Acetoin. Diacetyl + NADH + H+ <=> (S)-Acetoin + NAD+ (R09078, EC 1.1.1.304). Catalysed by meso-butanediol dehydrogenase / (S,S)-butanediol dehydrogenase / diacetyl reductase: PA1S_04080.
- (S)-Acetoin <=> (S,S)-Butane-2,3-diol. (S,S)-Butane-2,3-diol + NAD+ <=> (S)-Acetoin + NADH + H+ (R03707, EC 1.1.1.76). Catalysed by meso-butanediol dehydrogenase / (S,S)-butanediol dehydrogenase / diacetyl reductase: PA1S_04080.
- Butanoyl-CoA => Crotonoyl-CoA. Butanoyl-CoA + FAD <=> FADH2 + Crotonoyl-CoA (R01175, EC 1.3.8.1). Catalysed by butyryl-CoA dehydrogenase: PA1S_12875.
- Crotonoyl-CoA => Butanoyl-CoA. Butanoyl-CoA + NAD+ <=> Crotonoyl-CoA + NADH + H+ (R01171, EC 1.3.1.44). Catalysed by enoyl-[acyl-carrier protein] reductase / trans-2-enoyl-CoA reductase (NAD+): PA1S_10645.
- Crotonoyl-CoA <=> (S)-3-Hydroxybutanoyl-CoA. (S)-3-Hydroxybutanoyl-CoA <=> Crotonoyl-CoA + H2O (R03026, EC 4.2.1.17). Catalysed by enoyl-CoA hydratase: PA1S_07455, PA1S_17870; 3-hydroxyacyl-CoA dehydrogenase / enoyl-CoA hydratase / 3-hydroxybutyryl-CoA epimerase: PA1S_17320; 3-hydroxyacyl-CoA dehydrogenase / enoyl-CoA hydratase / 3-hydroxybutyryl-CoA epimerase / enoyl-CoA isomerase: fadB (PA1S_10320).
- (S)-3-Hydroxybutanoyl-CoA <=> Acetoacetyl-CoA. (S)-3-Hydroxybutanoyl-CoA + NAD+ <=> Acetoacetyl-CoA + NADH + H+ (R01975, EC 1.1.1.35). Catalysed by 3-hydroxyacyl-CoA dehydrogenase / enoyl-CoA hydratase / 3-hydroxybutyryl-CoA epimerase: PA1S_17320; 3-hydroxyacyl-CoA dehydrogenase / enoyl-CoA hydratase / 3-hydroxybutyryl-CoA epimerase / enoyl-CoA isomerase: fadB.
- (S)-3-Hydroxybutanoyl-CoA <=> Acetoacetyl-CoA. (S)-3-Hydroxybutanoyl-CoA + NADP+ <=> Acetoacetyl-CoA + NADPH + H+ (R01976, EC 1.1.1.157). Catalysed by 3-hydroxybutyryl-CoA dehydrogenase: PA1S_07460, PA1S_17875.
- (S)-3-Hydroxybutanoyl-CoA <=> (R)-3-Hydroxybutanoyl-CoA (R03276, EC 5.1.2.3). Catalysed by 3-hydroxyacyl-CoA dehydrogenase / enoyl-CoA hydratase / 3-hydroxybutyryl-CoA epimerase: PA1S_17320; 3-hydroxyacyl-CoA dehydrogenase / enoyl-CoA hydratase / 3-hydroxybutyryl-CoA epimerase / enoyl-CoA isomerase: fadB.
- (R)-3-Hydroxybutanoyl-CoA <=> Crotonoyl-CoA. (R)-3-Hydroxybutanoyl-CoA <=> Crotonoyl-CoA + H2O (R03027, EC 4.2.1.55). Catalysed by 3-hydroxybutyryl-CoA dehydratase: PA1S_08845.
- (R)-3-Hydroxybutanoyl-CoA <=> Poly-beta-hydroxybutyrate. n (R)-3-Hydroxybutanoyl-CoA <=> Poly-beta-hydroxybutyrate + n CoA (R04254, EC 2.3.1.304). Catalysed by poly[(R)-3-hydroxyalkanoate] polymerase subunit PhaC: PA1S_27400, PA1S_27410.
- 2-Hydroxyglutarate <=> 2-Hydroxyglutaryl-CoA. Acetyl-CoA + 2-Hydroxyglutarate <=> Acetate + 2-Hydroxyglutaryl-CoA (R04000, EC 2.8.3.12). Catalysed by glutaconate CoA-transferase, subunit A: PA1S_01165; glutaconate CoA-transferase, subunit B: PA1S_01170.
- Succinyl-CoA <=> Succinate. Succinyl-CoA + Acetate <=> Acetyl-CoA + Succinate (R10343, EC 2.8.3.18). Catalysed by succinyl-CoA:acetate CoA-transferase: PA1S_29415.
- meso-2,3-Butanediol <=> (S)-Acetoin. meso-2,3-Butanediol + NAD+ <=> (S)-Acetoin + NADH + H+ (R10504, EC 1.1.1.-). Catalysed by (R,R)-butanediol dehydrogenase / meso-butanediol dehydrogenase / diacetyl reductase: PA1S_04055, PA1S_04345.
- meso-2,3-Butanediol <=> (R)-Acetoin. meso-2,3-Butanediol + NAD+ <=> (R)-Acetoin + NADH + H+ (R10505, EC 1.1.1.-). Catalysed by meso-butanediol dehydrogenase / (S,S)-butanediol dehydrogenase / diacetyl reductase: PA1S_04080.
